Model Exported from COBRA Toolbox (emilpaulitz/PCM): MetaCyc:phytyl diphosphate biosynthesis
Organism: an organism or community that the file does not name
27 reactions and 9 genes.

1. dihydrogeranylgeranyl-diphosphate:NADP+ oxidoreductase (R08754_EXP_1)
   NADPH + 4 H+, proton + Geranylgeranyl_diphosphate → NADP+ + Dihydrogeranylgeranyl diphosphate  (chloroplast)
   Genes: ATSus_1_1G12490
   Note: Imported from aragem model, gpr from Uniprot

2. tetrahydrogeranylgeranyl-diphosphate:NADP+ oxidoreductase (R08755_EXP_1)
   NADPH + H+, proton + Dihydrogeranylgeranyl diphosphate → NADP+ + Tetrahydrogeranylgeranyl diphosphate  (chloroplast)
   Genes: ATSus_1_1G12490
   Note: Imported from aragem model, gpr from Uniprot

3. phytyl-diphosphate:NADP+ oxidoreductase (R08756_EXP_1)
   NADPH + Tetrahydrogeranylgeranyl diphosphate → NADP+ + 2 H+, proton + [PR010401] Phytyl_diphosphate  (chloroplast)
   Genes: ATSus_1_1G12490
   Note: Imported from aragem model, gpr from Uniprot

4. dihydrogeranylgeranyl-diphosphate:NADP+ oxidoreductase (R08754_EXP_2)
   NADPH + 4 H+, proton + Geranylgeranyl_diphosphate → NADP+ + Dihydrogeranylgeranyl diphosphate  (chloroplast)
   Genes: ATSus_1_1G24490
   Note: Imported from aragem model, gpr from Uniprot

5. tetrahydrogeranylgeranyl-diphosphate:NADP+ oxidoreductase (R08755_EXP_2)
   NADPH + H+, proton + Dihydrogeranylgeranyl diphosphate → NADP+ + Tetrahydrogeranylgeranyl diphosphate  (chloroplast)
   Genes: ATSus_1_1G24490
   Note: Imported from aragem model, gpr from Uniprot

6. phytyl-diphosphate:NADP+ oxidoreductase (R08756_EXP_2)
   NADPH + Tetrahydrogeranylgeranyl diphosphate → NADP+ + 2 H+, proton + [PR010401] Phytyl_diphosphate  (chloroplast)
   Genes: ATSus_1_1G24490
   Note: Imported from aragem model, gpr from Uniprot

7. dihydrogeranylgeranyl-diphosphate:NADP+ oxidoreductase (R08754_EXP_3)
   NADPH + 4 H+, proton + Geranylgeranyl_diphosphate → NADP+ + Dihydrogeranylgeranyl diphosphate  (chloroplast)
   Genes: ATSus_1_1G32000
   Note: Imported from aragem model, gpr from Uniprot

8. tetrahydrogeranylgeranyl-diphosphate:NADP+ oxidoreductase (R08755_EXP_3)
   NADPH + H+, proton + Dihydrogeranylgeranyl diphosphate → NADP+ + Tetrahydrogeranylgeranyl diphosphate  (chloroplast)
   Genes: ATSus_1_1G32000
   Note: Imported from aragem model, gpr from Uniprot

9. phytyl-diphosphate:NADP+ oxidoreductase (R08756_EXP_3)
   NADPH + Tetrahydrogeranylgeranyl diphosphate → NADP+ + 2 H+, proton + [PR010401] Phytyl_diphosphate  (chloroplast)
   Genes: ATSus_1_1G32000
   Note: Imported from aragem model, gpr from Uniprot

10. dihydrogeranylgeranyl-diphosphate:NADP+ oxidoreductase (R08754_EXP_4)
   NADPH + 4 H+, proton + Geranylgeranyl_diphosphate → NADP+ + Dihydrogeranylgeranyl diphosphate  (chloroplast)
   Genes: ATSus_1_1G66370
   Note: Imported from aragem model, gpr from Uniprot

11. tetrahydrogeranylgeranyl-diphosphate:NADP+ oxidoreductase (R08755_EXP_4)
   NADPH + H+, proton + Dihydrogeranylgeranyl diphosphate → NADP+ + Tetrahydrogeranylgeranyl diphosphate  (chloroplast)
   Genes: ATSus_1_1G66370
   Note: Imported from aragem model, gpr from Uniprot

12. phytyl-diphosphate:NADP+ oxidoreductase (R08756_EXP_4)
   NADPH + Tetrahydrogeranylgeranyl diphosphate → NADP+ + 2 H+, proton + [PR010401] Phytyl_diphosphate  (chloroplast)
   Genes: ATSus_1_1G66370
   Note: Imported from aragem model, gpr from Uniprot

13. dihydrogeranylgeranyl-diphosphate:NADP+ oxidoreductase (R08754_EXP_5)
   NADPH + 4 H+, proton + Geranylgeranyl_diphosphate → NADP+ + Dihydrogeranylgeranyl diphosphate  (chloroplast)
   Genes: ATSus_1_2G13900
   Note: Imported from aragem model, gpr from Uniprot

14. tetrahydrogeranylgeranyl-diphosphate:NADP+ oxidoreductase (R08755_EXP_5)
   NADPH + H+, proton + Dihydrogeranylgeranyl diphosphate → NADP+ + Tetrahydrogeranylgeranyl diphosphate  (chloroplast)
   Genes: ATSus_1_2G13900
   Note: Imported from aragem model, gpr from Uniprot

15. phytyl-diphosphate:NADP+ oxidoreductase (R08756_EXP_5)
   NADPH + Tetrahydrogeranylgeranyl diphosphate → NADP+ + 2 H+, proton + [PR010401] Phytyl_diphosphate  (chloroplast)
   Genes: ATSus_1_2G13900
   Note: Imported from aragem model, gpr from Uniprot

16. dihydrogeranylgeranyl-diphosphate:NADP+ oxidoreductase (R08754_EXP_6)
   NADPH + 4 H+, proton + Geranylgeranyl_diphosphate → NADP+ + Dihydrogeranylgeranyl diphosphate  (chloroplast)
   Genes: ATSus_1_3G26980
   Note: Imported from aragem model, gpr from Uniprot

17. tetrahydrogeranylgeranyl-diphosphate:NADP+ oxidoreductase (R08755_EXP_6)
   NADPH + H+, proton + Dihydrogeranylgeranyl diphosphate → NADP+ + Tetrahydrogeranylgeranyl diphosphate  (chloroplast)
   Genes: ATSus_1_3G26980
   Note: Imported from aragem model, gpr from Uniprot

18. phytyl-diphosphate:NADP+ oxidoreductase (R08756_EXP_6)
   NADPH + Tetrahydrogeranylgeranyl diphosphate → NADP+ + 2 H+, proton + [PR010401] Phytyl_diphosphate  (chloroplast)
   Genes: ATSus_1_3G26980
   Note: Imported from aragem model, gpr from Uniprot

19. dihydrogeranylgeranyl-diphosphate:NADP+ oxidoreductase (R08754_EXP_7)
   NADPH + 4 H+, proton + Geranylgeranyl_diphosphate → NADP+ + Dihydrogeranylgeranyl diphosphate  (chloroplast)
   Genes: ATSus_1_4G34670
   Note: Imported from aragem model, gpr from Uniprot

20. tetrahydrogeranylgeranyl-diphosphate:NADP+ oxidoreductase (R08755_EXP_7)
   NADPH + H+, proton + Dihydrogeranylgeranyl diphosphate → NADP+ + Tetrahydrogeranylgeranyl diphosphate  (chloroplast)
   Genes: ATSus_1_4G34670
   Note: Imported from aragem model, gpr from Uniprot

21. phytyl-diphosphate:NADP+ oxidoreductase (R08756_EXP_7)
   NADPH + Tetrahydrogeranylgeranyl diphosphate → NADP+ + 2 H+, proton + [PR010401] Phytyl_diphosphate  (chloroplast)
   Genes: ATSus_1_4G34670
   Note: Imported from aragem model, gpr from Uniprot

22. dihydrogeranylgeranyl-diphosphate:NADP+ oxidoreductase (R08754_EXP_8)
   NADPH + 4 H+, proton + Geranylgeranyl_diphosphate → NADP+ + Dihydrogeranylgeranyl diphosphate  (chloroplast)
   Genes: ATSus_1_5G26210
   Note: Imported from aragem model, gpr from Uniprot

23. tetrahydrogeranylgeranyl-diphosphate:NADP+ oxidoreductase (R08755_EXP_8)
   NADPH + H+, proton + Dihydrogeranylgeranyl diphosphate → NADP+ + Tetrahydrogeranylgeranyl diphosphate  (chloroplast)
   Genes: ATSus_1_5G26210
   Note: Imported from aragem model, gpr from Uniprot

24. phytyl-diphosphate:NADP+ oxidoreductase (R08756_EXP_8)
   NADPH + Tetrahydrogeranylgeranyl diphosphate → NADP+ + 2 H+, proton + [PR010401] Phytyl_diphosphate  (chloroplast)
   Genes: ATSus_1_5G26210
   Note: Imported from aragem model, gpr from Uniprot

25. dihydrogeranylgeranyl-diphosphate:NADP+ oxidoreductase (R08754_EXP_9)
   NADPH + 4 H+, proton + Geranylgeranyl_diphosphate → NADP+ + Dihydrogeranylgeranyl diphosphate  (chloroplast)
   Genes: ATSus_1_5G52970
   Note: Imported from aragem model, gpr from Uniprot

26. tetrahydrogeranylgeranyl-diphosphate:NADP+ oxidoreductase (R08755_EXP_9)
   NADPH + H+, proton + Dihydrogeranylgeranyl diphosphate → NADP+ + Tetrahydrogeranylgeranyl diphosphate  (chloroplast)
   Genes: ATSus_1_5G52970
   Note: Imported from aragem model, gpr from Uniprot

27. phytyl-diphosphate:NADP+ oxidoreductase (R08756_EXP_9)
   NADPH + Tetrahydrogeranylgeranyl diphosphate → NADP+ + 2 H+, proton + [PR010401] Phytyl_diphosphate  (chloroplast)
   Genes: ATSus_1_5G52970
   Note: Imported from aragem model, gpr from Uniprot

Genes: ATSus_1_1G12490, ATSus_1_1G24490, ATSus_1_1G32000, ATSus_1_1G66370, ATSus_1_2G13900, ATSus_1_3G26980, ATSus_1_4G34670, ATSus_1_5G26210, ATSus_1_5G52970